EMBL GEMs Peptoniphilus grossensis 35 6 1: Butanoate metabolism
Organism: Peptoniphilus grossensis 35 6 1
3 reactions and 1 gene.
The model file names no subsystems; reactions are grouped by the subsystem or pathway that their identifiers have in BiGG, VMH, KEGG or MetaCyc, so a group may be only a fragment of its pathway.

reaction | equation | compartment | EC | gene rule | PMID
Butyrate kinase | ATP + Butyrate (n-C4:0) => ADP + Butanoyl phosphate | cytosol | 2.7.2.7 | - | -
Phosphate butyryltransferase | Butanoyl-CoA + Phosphate <=> CoA + Butanoyl phosphate | cytosol | 2.3.1.19 | WP_075659859.1 | -
HCO3 equilibration reaction | CO2 + H2O <=> H+ + Bicarbonate | cytosol | 4.2.1.1 | none (spontaneous) | -